A KEGG organism pathway
Organism: Streptomyces noursei ATCC 11455 (Prokaryotes > Bacteria > Actinomycetota > Streptomyces)
Derived from the reference map by orthology, which does not show that the pathway is active here.

Reaction sequence 1:
(1) L-Aspartate => 4-Phospho-L-aspartate. ATP + L-Aspartate <=> ADP + 4-Phospho-L-aspartate (R00480, EC 2.7.2.4). Catalysed by aspartate kinase: SNOUR_02040, SNOUR_07215, ask (SNOUR_19785).
(2) 4-Phospho-L-aspartate => L-Aspartate 4-semialdehyde. L-Aspartate 4-semialdehyde + Orthophosphate + NADP+ <=> 4-Phospho-L-aspartate + NADPH + H+ (R02291, EC 1.2.1.11). Catalysed by aspartate-semialdehyde dehydrogenase: SNOUR_02045, SNOUR_19780, SNOUR_27145.
(3) L-Aspartate 4-semialdehyde => (2S,4S)-4-Hydroxy-2,3,4,5-tetrahydrodipicolinate. L-Aspartate 4-semialdehyde + Pyruvate <=> (2S,4S)-4-Hydroxy-2,3,4,5-tetrahydrodipicolinate + H2O (R10147, EC 4.3.3.7). Catalysed by 4-hydroxy-tetrahydrodipicolinate synthase: dapA2 (SNOUR_13080), SNOUR_29145.
(4) (2S,4S)-4-Hydroxy-2,3,4,5-tetrahydrodipicolinate => 2,3,4,5-Tetrahydrodipicolinate. 2,3,4,5-Tetrahydrodipicolinate + NAD+ + H2O <=> (2S,4S)-4-Hydroxy-2,3,4,5-tetrahydrodipicolinate + NADH + H+ (R04198, EC 1.17.1.8). Catalysed by 4-hydroxy-tetrahydrodipicolinate reductase: dapB (SNOUR_13105). Alternatively: 2,3,4,5-Tetrahydrodipicolinate + NADP+ + H2O <=> (2S,4S)-4-Hydroxy-2,3,4,5-tetrahydrodipicolinate + NADPH + H+ (R04199, EC 1.17.1.8). Catalysed by 4-hydroxy-tetrahydrodipicolinate reductase: dapB.
(5) 2,3,4,5-Tetrahydrodipicolinate => N-Succinyl-2-L-amino-6-oxoheptanedioate. Succinyl-CoA + 2,3,4,5-Tetrahydrodipicolinate + H2O <=> CoA + N-Succinyl-2-L-amino-6-oxoheptanedioate (R04365, EC 2.3.1.117). Catalysed by 2,3,4,5-tetrahydropyridine-2,6-dicarboxylate N-succinyltransferase: dapD (SNOUR_30790).
(6) N-Succinyl-2-L-amino-6-oxoheptanedioate <=> N-Succinyl-LL-2,6-diaminoheptanedioate. N-Succinyl-LL-2,6-diaminoheptanedioate + 2-Oxoglutarate <=> N-Succinyl-2-L-amino-6-oxoheptanedioate + L-Glutamate (R04475, EC 2.6.1.17). Catalysed by acetylornithine/N-succinyldiaminopimelate aminotransferase: argD (SNOUR_32570), SNOUR_40885; N-succinyldiaminopimelate aminotransferase: dapC (SNOUR_22075).
(7) N-Succinyl-LL-2,6-diaminoheptanedioate => LL-2,6-Diaminoheptanedioate. N-Succinyl-LL-2,6-diaminoheptanedioate + H2O <=> Succinate + LL-2,6-Diaminoheptanedioate (R02734, EC 3.5.1.18). Catalysed by succinyl-diaminopimelate desuccinylase: dapE (SNOUR_15790).
(8) LL-2,6-Diaminoheptanedioate <=> meso-2,6-Diaminoheptanedioate (R02735, EC 5.1.1.7). Catalysed by diaminopimelate epimerase: dapF (SNOUR_12820).
(9) meso-2,6-Diaminoheptanedioate => L-Lysine. meso-2,6-Diaminoheptanedioate <=> L-Lysine + CO2 (R00451, EC 4.1.1.20). Catalysed by diaminopimelate decarboxylase: SNOUR_04925, SNOUR_14845, SNOUR_20540, SNOUR_25005.

Further reactions:
* 2-Oxoadipate <=> L-2-Aminoadipate. L-2-Aminoadipate + 2-Oxoglutarate <=> 2-Oxoadipate + L-Glutamate (R01939, EC 2.6.1.39). Catalysed by 2-aminoadipate transaminase: SNOUR_23840.
* meso-2,6-Diaminoheptanedioate => UDP-N-acetylmuramoyl-L-alanyl-gamma-D-glutamyl-meso-2,6-diaminopimelate. ATP + UDP-N-acetylmuramoyl-L-alanyl-D-glutamate + meso-2,6-Diaminoheptanedioate <=> ADP + Orthophosphate + UDP-N-acetylmuramoyl-L-alanyl-gamma-D-glutamyl-meso-2,6-diaminopimelate (R02788, EC 6.3.2.13). Catalysed by UDP-N-acetylmuramoyl-L-alanyl-D-glutamate--2,6-diaminopimelate ligase: murE (SNOUR_29925).
* UDP-N-acetylmuramoyl-L-alanyl-gamma-D-glutamyl-meso-2,6-diaminopimelate => UDP-N-acetylmuramoyl-L-alanyl-D-glutamyl-6-carboxy-L-lysyl-D-alanyl-D-alanine. ATP + UDP-N-acetylmuramoyl-L-alanyl-gamma-D-glutamyl-meso-2,6-diaminopimelate + D-Alanyl-D-alanine <=> ADP + Orthophosphate + UDP-N-acetylmuramoyl-L-alanyl-D-glutamyl-6-carboxy-L-lysyl-D-alanyl-D-alanine (R04617, EC 6.3.2.10). Catalysed by UDP-N-acetylmuramoyl-tripeptide--D-alanyl-D-alanine ligase: murF (SNOUR_29930).
* L-Homoserine <=> L-Aspartate 4-semialdehyde. L-Homoserine + NAD+ <=> L-Aspartate 4-semialdehyde + NADH + H+ (R01773, EC 1.1.1.3). Catalysed by homoserine dehydrogenase: hom (SNOUR_14840).
* L-Homoserine <=> L-Aspartate 4-semialdehyde. L-Homoserine + NADP+ <=> L-Aspartate 4-semialdehyde + NADPH + H+ (R01775, EC 1.1.1.3). Catalysed by homoserine dehydrogenase: hom.

This pathway is Lysine biosynthesis - Streptomyces noursei ATCC 11455.
KEGG pathway snr00300
Class: Metabolism > Amino acid metabolism

Modules complete in this genome:
* Lysine biosynthesis, succinyl-DAP pathway, aspartate => lysine (M00016)
